Biotin metabolism in Homo sapiens
Subsystem of blankName (saracardoso/Metabolic_Models), a genome-scale metabolic model of Homo sapiens. It holds 14 reactions and 4 genes.

1. MAR07662, EC 3.5.1.12
   biocytin + H2O → biotin + lysine  (nucleus)
   Genes: BTD Closed in the default model.

2. MAR07663, EC 3.5.1.12
   biocytin + H2O → biotin + lysine  (extracellular)
   Genes: BTD

3. MAR07661, EC 3.5.1.12
   biocytin + H2O → biotin + lysine  (cytosol)
   Genes: BTD Closed in the default model.

4. MAR07668, EC 6.3.4.9, 6.3.4.10, 6.3.4.11, 6.3.4.15
   ATP + biotin + H+ → biotinyl-5-AMP + PPi  (cytosol)
   Genes: HLCS Closed in the default model.

5. MAR07670, EC 6.3.4.9, 6.3.4.10, 6.3.4.11, 6.3.4.15
   apoC-lys + biotinyl-5-AMP → AMP + apoC-lys_btn + H+  (cytosol)
   Genes: HLCS Closed in the default model.

6. MAR07671, EC 3.4.-.-
   apoC-lys_btn + H2O → MAM00185c + biocytin  (cytosol) Closed in the default model.

7. MAR07669
   MAM00185c + lysine → apoC-lys + H+ + H2O  (cytosol) Closed in the default model.

8. MAR07672, EC 6.3.4.14
   apoC-lys_btn + ATP + HCO3- → ADP + carboxybiotin-carboxyl-carrier + H+ + Pi  (cytosol)
   Genes: ACACB or ACACA

9. MAR07673, EC 6.4.1.2
   acetyl-CoA + carboxybiotin-carboxyl-carrier → apoC-lys_btn + malonyl-CoA  (cytosol)
   Genes: ACACB or ACACA

10. Apocarboxylase Formation, Mitochondrial
   lysine + MAM00185m → H+ + H2O + apoC-lys  (mitochondria) Closed in the default model.

11. Holocarboxylase Synthestase (Biotin Protein Ligase), Mitochondrial, EC 3.5.1.12
   apoC-lys + biotinyl-5-AMP → AMP + H+ + apoC-lys_btn  (mitochondria)
   Genes: HLCS Closed in the default model.

12. Proteolysis of ApoC-Lys-Biotin, Mitochondrial
   H2O + apoC-lys_btn → MAM00185m + biocytin  (mitochondria) Closed in the default model.

13. Biotinidase (Biotin), Mitochondrial, EC 3.5.1.12
   H2O + biocytin → lysine + biotin  (mitochondria)
   Genes: BTD
   Evidence: PMID 12459313, 15059618 Closed in the default model.

14. Biotin-[Acetyl Coenzyme A-Carboxylase] Ligase, Mitochondrial, EC 6.3.4.15
   ATP + H+ + biotin → PPi + biotinyl-5-AMP  (mitochondria)
   Genes: HLCS
   Evidence: PMID 12459313, 7842009 Closed in the default model.